Path2Models BMID000000141318: Porphyrin and chlorophyll metabolism
Organism: Rickettsia prowazekii str. BuV67-CWPP
11 reactions and 11 genes.
The model assigns no subsystems; reactions are grouped by the KEGG pathway of their KEGG reaction, so a group may be only a fragment of its pathway. Arrows are two-way because the pipeline did not curate directions.

- H(+) + glycine + succinyl-CoA(5-) <-> CoA + CO(2) + 5-aminolevulinate in the intracellular. succinyl-CoA:glycine C-succinyltransferase (decarboxylating) (EC 2.3.1.37), encoded by MA1_04065. KEGG R00830.
- H(+) + 2 H2O + porphobilinogen(1-) <-> 2 5-aminolevulinate in the intracellular. 5-aminolevulinate hydro-lyase (adding 5-aminolevulinate and cyclizing; porphobilinogen-forming) (EC 4.2.1.24), encoded by MA1_02585. KEGG R00036.
- 2 CO(2) + 2 5'-deoxyadenosine + protoporphyrinogen(2-) + 2 L-methionine zwitterion <-> 2 S-adenosyl-L-methionine + coproporphyrinogen III(4-) in the intracellular. coproporphyrinogen-III:S-adenosyl-L-methionine oxidoreductase(decarboxylating) (EC 1.3.99.22), encoded by MA1_00845 or MA1_04265. KEGG R06895.
- 2 H(+) + dioxygen + coproporphyrinogen III(4-) <-> 2 CO(2) + 2 H2O + protoporphyrinogen(2-) in the intracellular. Coproporphyrinogen:oxygen oxidoreductase(decarboxylating) (EC 1.3.3.3), encoded by MA1_04265 or MA1_00845. KEGG R03220.
- 4 H(+) + uroporphyrinogen III(8-) <-> 4 CO(2) + coproporphyrinogen III(4-) in the intracellular. Uroporphyrinogen-III carboxy-lyase (EC 4.1.1.37), encoded by MA1_04280. KEGG R03197.
- 4 H(+) + uroporphyrinogen I <-> 4 CO(2) + coproporphyrinogen I in the intracellular. Uroporphyrinogen I carboxy-lyase (EC 4.1.1.37), encoded by MA1_04280. KEGG R04972.
- H2O + heme b + Farnesyl diphosphate <-> diphosphate(3-) + ferroheme o in the intracellular. protoheme IX farnesyltransferase (EC 2.5.1.-), encoded by MA1_01680. KEGG R07411.
- ferroheme o <-> heme a in the intracellular. R07412, encoded by MA1_01245. KEGG R07412.
- ATP + L-glutamate + tRNA(Glu) <-> diphosphate(3-) + AMP + L-glutamyl-tRNA(Glu) in the intracellular. L-glutamate:tRNA(Glu) ligase (AMP-forming) (EC 6.1.1.17, 6.1.1.24), encoded by MA1_01580 or MA1_02990. KEGG R05578.
- 2 H(+) + heme b <-> Fe(2+) + Protoporphyrin in the intracellular. protoheme ferro-lyase (protoporphyrin-forming) (EC 4.99.1.1), encoded by MA1_04275. KEGG R00310.
- H2O + 4 porphobilinogen(1-) <-> 4 NH4(+) + preuroporphyrinogen(8-) in the intracellular. porphobilinogen:(4-[2-carboxyethyl]-3-[carboxymethyl]pyrrol-2-yl)methyltransferase (hydrolysing) (EC 2.5.1.61, 4.2.1.24, 4.3.1.8), encoded by MA1_02265. KEGG R00084.